Folate metabolism in Corynebacterium accolens AH4003
Subsystem of AGORA2 Corynebacterium accolens AH4003, a genome-scale metabolic model of Corynebacterium accolens AH4003, version 2.01. It holds 21 reactions and 15 genes.

reaction | equation | compartment | EC | gene rule | PMID
ADCS: 4-amino-4-deoxychorismate synthase | chorismate + L-glutamine -> 4-amino-4-deoxychorismate + L-glutamate | cytosol | 2.6.1.85 | COM45_RS05155 or COM45_RS02460 or COM45_RS05155 | -
ADCL: 4-aminobenzoate synthase | 4-amino-4-deoxychorismate -> 4-Aminobenzoate + H+ + Pyruvate | cytosol | 4.1.3.38 | COM45_RS05160 or COM45_RS08180 | -
DHPS: dihydropteroate synthase | 2-Amino-4-hydroxy-6-hydroxymethyl-7,8-dihydropteridine + 4-Aminobenzoate -> Dihydropteroate + H2O | cytosol | 2.5.1.15 | COM45_RS08560 | -
DHFS: dihydrofolate synthase | ATP + Dihydropteroate + L-glutamate -> ADP + 7,8-Dihydrofolate + H+ + phosphate | cytosol | 6.3.2.12 | COM45_RS07495 and COM45_RS07495 | -
DHFOR2: dihydrofolate reductase | 7,8-Dihydrofolate + NADP+ <-> Folate + NADPH | cytosol | 1.5.1.3 | COM45_RS01960 | -
DHFR: Dihydrofolate Reductase | 7,8-Dihydrofolate + H+ + NADPH <-> NADP+ + 5,6,7,8-Tetrahydrofolate | cytosol | 1.5.1.3 | COM45_RS01960 | -
FPGS_tm: TetrahydrofolateL-glutamate gamma-ligase (ADP-forming) | ATP + L-glutamate + 5,6,7,8-Tetrahydrofolate -> ADP + H+ + phosphate + Tetrahydrofolyl-[Glu](2) | cytosol | 6.3.2.17 | COM45_RS07495 and COM45_RS07495 | -
FTHFL: Formate-Tetrahydrofolate Ligase | ATP + Formate + 5,6,7,8-Tetrahydrofolate -> 10-Formyltetrahydrofolate + ADP + phosphate | cytosol | 6.3.2.17 | COM45_RS01435 | -
FPGS7: Folylpolyglutamate Synthetase (10Fthf) | 10-Formyltetrahydrofolate + ATP + 4 L-glutamate -> 10-formyltetrahydrofolate-[Glu](5) + ADP + 3 H2O + H+ + phosphate | cytosol | 6.3.2.17 | COM45_RS07495 and COM45_RS07495 | -
MTHFC: Methenyltetrahydrofolate Cyclohydrolase | H2O + 5,10-Methenyltetrahydrofolate <-> 10-Formyltetrahydrofolate + H+ | cytosol | 3.5.4.9 | COM45_RS01435 or (COM45_RS03955 and COM45_RS03955) | -
FOLD3: dihydropteroate synthase | 2-Amino-4-hydroxy-6-hydroxymethyl-7,8-dihydropteridine diphosphate + 4-Aminobenzoate -> Dihydropteroate + Diphosphate | cytosol | 2.5.1.15 | COM45_RS08560 | -
AKP1: alkaline phosphatase (Dihydroneopterin) | 7,8-dihydroneopterin 3-triphosphate(4-) + 3 H2O -> Dihydroneopterin + 2 H+ + 3 phosphate | cytosol | 3.1.3.1 | COM45_RS10600 | -
DHNPA: dihydroneopterin aldolase | Dihydroneopterin -> 2-Amino-4-hydroxy-6-hydroxymethyl-7,8-dihydropteridine + glycolaldehyde | cytosol | 4.1.2.25 | COM45_RS08555 | -
HPPK: 2-amino-4-hydroxy-6-hydroxymethyldihydropteridine diphosphokinase | 2-Amino-4-hydroxy-6-hydroxymethyl-7,8-dihydropteridine + ATP -> 2-Amino-4-hydroxy-6-hydroxymethyl-7,8-dihydropteridine diphosphate + AMP + H+ | cytosol | 2.7.6.3 | COM45_RS08550 | -
FTHFCL: 5-Formethyltetrahydrofolate Cyclo-Ligase | 5-formyltetrahydrofolate(2-) + ATP -> ADP + 5,10-Methenyltetrahydrofolate + phosphate | cytosol | 6.3.3.2 | COM45_RS04400 | -
MTHFD: Methylenetetrahydrofolate Dehydrogenase (NADP) | 5,10-Methylenetetrahydrofolate + NADP+ <-> 5,10-Methenyltetrahydrofolate + NADPH | cytosol | 1.5.1.5 | COM45_RS03955 and COM45_RS03955 | -
METFR: methylenetetrahydrofolate reductase NADPH2 | 5-Methyltetrahydrofolate + NADP+ <-> 2 H+ + 5,10-Methylenetetrahydrofolate + NADPH | cytosol | 1.5.1.20 | COM45_RS02755 | -
r0120: GTP 7, 8-8, 9-Dihydrolase | GTP + H2O -> Formamidopyrimidine nucleoside triphosphate | cytosol | 3.5.4.16 | COM45_RS08565 | -
r0775: Formamidopyrimidine Nucleoside Triphosphate 7, 8-8, 9-Dihydrolase | Formamidopyrimidine nucleoside triphosphate + H2O -> 2,5-Diaminopyrimidine nucleoside triphosphate + Formate + H+ | cytosol | 3.5.4.16 | COM45_RS08565 | -
r0777: GTP 7, 8-8, 9-Dihydrolase | 2,5-Diaminopyrimidine nucleoside triphosphate -> 2,5-Diamino-6-(5-triphosphoryl-3,4-trihydroxy-2-oxopentyl)- amino-4-oxopyrimidine | cytosol | 3.5.4.16 | COM45_RS08565 | -
r0708: 2-Amino-4-Hydroxy-6- (Erythro-1, 2, 3-Trihydroxypropyl) Dihydropteridine Triphosphate 7, 8-8, 9-Dihydrolase | 7,8-dihydroneopterin 3-triphosphate(4-) + H2O -> 2,5-Diamino-6-(5-triphosphoryl-3,4-trihydroxy-2-oxopentyl)- amino-4-oxopyrimidine | cytosol | 3.5.4.16 | COM45_RS08565 | -

Genes: COM45_RS05160, COM45_RS08180, COM45_RS05155, COM45_RS02460, COM45_RS10600, COM45_RS01960, COM45_RS07495, COM45_RS08555, COM45_RS08560, COM45_RS04400, COM45_RS01435, COM45_RS08550, COM45_RS02755, COM45_RS03955, COM45_RS08565